# Cardiolipin Biosynthesis CL(18:1(9Z)/22:6(4Z,7Z,10Z,13Z,16Z,19Z)/18:0/20:5(5Z,8Z,11Z,14Z,17Z)) (SMP0216290)

Organism: Homo sapiens
Category: Metabolite Pathway / Metabolic

## Description
Cardiolipin (CL) is an important component of the inner mitochondrial membrane where it constitutes about 20% of the total lipid composition. It is essential for the optimal function of numerous enzymes that are involved in mitochondrial energy metabolism (Wikipedia). Cardiolipin biosynthesis occurs mainly in the mitochondria, but there also exists an alternative synthesis route for CDP-diacylglycerol that takes place in the endoplasmic reticulum. This second route may supplement this pathway. All membrane-localized enzymes are coloured dark green in the image. First, dihydroxyacetone phosphate (or glycerone phosphate) from glycolysis is used by the cytosolic enzyme glycerol-3-phosphate dehydrogenase [NAD(+)] to synthesize sn-glycerol 3-phosphate. Second, the mitochondrial outer membrane enzyme glycerol-3-phosphate acyltransferase esterifies an acyl-group to the sn-1 position of sn-glycerol 3-phosphate to form 1-acyl-sn-glycerol 3-phosphate (lysophosphatidic acid or LPA). Third, the enzyme 1-acyl-sn-glycerol-3-phosphate acyltransferase converts LPA into phosphatidic acid (PA or 1,2-diacyl-sn-glycerol 3-phosphate) by esterifying an acyl-group to the sn-2 position of the glycerol backbone. PA is then transferred to the inner mitochondrial membrane to continue cardiolipin synthesis. Fourth, magnesium-dependent phosphatidate cytidylyltransferase catalyzes the conversion of PA into CDP-diacylglycerol. Fifth, CDP-diacylglycerol--glycerol-3-phosphate 3-phosphatidyltransferase synthesizes phosphatidylglycerophosphate (PGP). Sixth, phosphatidylglycerophosphatase and protein-tyrosine phosphatase dephosphorylates PGP to form phosphatidylglycerol (PG). Last, cardiolipin synthase catalyzes the synthesis of cardiolipin by transferring a phosphatidyl group from a second CDP-diacylglycerol to PG. It requires a divalent metal cation cofactor.

## Reactions among these elements
1. Dihydroxyacetone phosphate + NADH => Glycerol 3-phosphate + NAD; catalysed by Glycerol-3-phosphate dehydrogenase [NAD(+)], cytoplasmic (GPD1)
2. Oleoyl-CoA + Glycerol 3-phosphate => Coenzyme A + LysoPA(18:1(9Z)/0:0); catalysed by Glycerol-3-phosphate acyltransferase (GPAM), glycerol-3-phosphate acyltransferase
3. LysoPA(18:1(9Z)/0:0) + Docosahexaenoyl-CoA => PA(18:1(9Z)/22:6(4Z,7Z,10Z,13Z,16Z,19Z)) + Coenzyme A; catalysed by 1-Acyl-sn-glycerol-3-phosphate acyltransferase epsilon (AGPAT5)
4. Cytidine triphosphate + PA(18:1(9Z)/22:6(4Z,7Z,10Z,13Z,16Z,19Z)) => Pyrophosphate + CDP-DG(18:1(9Z)/22:6(4Z,7Z,10Z,13Z,16Z,19Z)); catalysed by Phosphatidate cytidylyltransferase 2 (CDS2)
5. CDP-DG(18:1(9Z)/22:6(4Z,7Z,10Z,13Z,16Z,19Z)) + Glycerol 3-phosphate => PGP(18:1(9Z)/22:6(4Z,7Z,10Z,13Z,16Z,19Z)) + Cytidine monophosphate; catalysed by CDP-diacylglycerol--glycerol-3-phosphate 3-phosphatidyltransferase, mitochondrial (PGS1)

## Proteins
Glycerol-3-phosphate dehydrogenase [NAD(+)], cytoplasmic (GPD1, P21695); 1-Acyl-sn-glycerol-3-phosphate acyltransferase epsilon (AGPAT5, Q9NUQ2); Phosphatidate cytidylyltransferase 2 (CDS2, O95674); CDP-diacylglycerol--glycerol-3-phosphate 3-phosphatidyltransferase, mitochondrial (PGS1, Q32NB8); Phosphatidylglycerophosphatase and protein-tyrosine phosphatase 1 (PTPMT1, Q8WUK0); Cardiolipin synthase (CRLS1, Q9UJA2); Glycerol-3-phosphate acyltransferase

## Genes in the diagram
GPAM

## Metabolites
CDP-DG(18:0/20:5(5Z,8Z,11Z,14Z,17Z)); CDP-DG(18:1(9Z)/22:6(4Z,7Z,10Z,13Z,16Z,19Z)); Coenzyme A; Cytidine monophosphate; Cytidine triphosphate; Dihydroxyacetone phosphate; Docosahexaenoyl-CoA; Glycerol 3-phosphate; Hydrogen Ion; LysoPA(18:1(9Z)/0:0); NAD; NADH; Oleoyl-CoA; PA(18:1(9Z)/22:6(4Z,7Z,10Z,13Z,16Z,19Z)); PG(16:0/16:0); PGP(18:1(9Z)/22:6(4Z,7Z,10Z,13Z,16Z,19Z)); Phosphate; Pyrophosphate; Water

## References
PMID 16678169, PMID 21173190, PMID 22409430, PMID 16460752, PMID 24549054, PMID 7772607, PMID 14702039, PMID 17974005